One subsystem of KBase model GCF_000264455.2, a genome-scale metabolic model of Tistrella mobilis KA081020-065: 4 reactions and 8 genes.
The model file names no subsystems; reactions are grouped by the subsystem or pathway that their identifiers have in BiGG, VMH, KEGG or MetaCyc, so a group may be only a fragment of its pathway.

reaction | equation | compartment | EC | gene rule | PMID
ATP:D-tagatose-6-phosphate 1-phosphotransferase | ATP + D-Tagatose 6-phosphate <=> ADP + H+ + D-Tagatose 1,6-biphosphate | cytosol | 2.7.1.11, 2.7.1.144, 2.7.1.56 | TMO_RS02160 | -
UDPglucose 4-epimerase | UDP-glucose <=> UDP-galactose | cytosol | 5.1.3.2 | TMO_RS15630 and TMO_RS15320 and TMO_RS19505 and TMO_RS02660 and TMO_RS10905 | -
ATP:2-dehydro-3-deoxy-galactonokinase | ATP + 2-Dehydro-3-deoxy-D-galactonate <=> ADP + H+ + 2-Dehydro-3-deoxy-D-galactonate 6-phosphate | cytosol | 2.7.1.178, 2.7.1.58 | TMO_RS16965 | -
2-dehydro-3-deoxy-D-galactonate-6-phosphate D-glyceraldehyde-3-phosphate-lyase (pyruvate-forming) | 2-Dehydro-3-deoxy-D-galactonate 6-phosphate <=> Pyruvate + Glyceraldehyde3-phosphate | cytosol | 4.1.2.21, 4.1.2.55 | TMO_RS16970 | -

Subsystem: Galactose metabolism